A KEGG organism pathway
Organism: Anabaena sp. 90 (Prokaryotes > Bacteria > Cyanobacteriota > Anabaena)
The steps and any description are KEGG's general ones. This genome's genes are matched to them by orthology.
Only part of this genome's gene assignments is listed here.

## Reaction sequence 1 (genes listed for only part of it)
Step 1: GTP => 2,5-Diamino-6-(5-phospho-D-ribosylamino)pyrimidin-4(3H)-one. GTP + 4 H2O <=> Formate + 2,5-Diamino-6-(5-phospho-D-ribosylamino)pyrimidin-4(3H)-one + 2 Orthophosphate (R00425, EC 3.5.4.25). Catalysed by 3,4-dihydroxy 2-butanone 4-phosphate synthase / GTP cyclohydrolase II: ribA (ANA_C12328).
Step 2: 2,5-Diamino-6-(5-phospho-D-ribosylamino)pyrimidin-4(3H)-one => 5-Amino-6-(5'-phosphoribosylamino)uracil. 2,5-Diamino-6-(5-phospho-D-ribosylamino)pyrimidin-4(3H)-one + H2O <=> 5-Amino-6-(5'-phosphoribosylamino)uracil + Ammonia (R03459, EC 3.5.4.26). Catalysed by diaminohydroxyphosphoribosylaminopyrimidine deaminase / 5-amino-6-(5-phosphoribosylamino)uracil reductase: ribD (ANA_C12722).
Step 3: 5-Amino-6-(5'-phosphoribosylamino)uracil => 5-Amino-6-(5'-phospho-D-ribitylamino)uracil. 5-Amino-6-(5'-phospho-D-ribitylamino)uracil + NADP+ <=> 5-Amino-6-(5'-phosphoribosylamino)uracil + NADPH + H+ (R03458, EC 1.1.1.193). Catalysed by diaminohydroxyphosphoribosylaminopyrimidine deaminase / 5-amino-6-(5-phosphoribosylamino)uracil reductase: ribD.
Step 4: 5-Amino-6-(5'-phospho-D-ribitylamino)uracil => 5-Amino-6-(1-D-ribitylamino)uracil. Reaction R07280.
Step 5: New starting compound: D-Ribulose 5-phosphate => L-3,4-Dihydroxybutan-2-one 4-phosphate. D-Ribulose 5-phosphate <=> L-3,4-Dihydroxybutan-2-one 4-phosphate + Formate (R07281, EC 4.1.99.12). Catalysed by 3,4-dihydroxy 2-butanone 4-phosphate synthase / GTP cyclohydrolase II: ribA.
Step 6: 5-Amino-6-(1-D-ribitylamino)uracil + L-3,4-Dihydroxybutan-2-one 4-phosphate => 6,7-Dimethyl-8-(D-ribityl)lumazine. 5-Amino-6-(1-D-ribitylamino)uracil + L-3,4-Dihydroxybutan-2-one 4-phosphate <=> 6,7-Dimethyl-8-(D-ribityl)lumazine + 2 H2O + Orthophosphate (R04457, EC 2.5.1.78). Catalysed by 6,7-dimethyl-8-ribityllumazine synthase: ribH (ANA_C11277).
Step 7: 6,7-Dimethyl-8-(D-ribityl)lumazine => Riboflavin. 2 6,7-Dimethyl-8-(D-ribityl)lumazine <=> Riboflavin + 5-Amino-6-(1-D-ribitylamino)uracil (R00066, EC 2.5.1.9). Catalysed by riboflavin synthase: ribE (ANA_C13674).
Step 8: Riboflavin => FMN. ATP + Riboflavin <=> ADP + FMN (R00549, EC 2.7.1.26). Catalysed by riboflavin kinase / FMN adenylyltransferase: ribF (ANA_C20726).
Step 9: FMN => FAD. ATP + FMN <=> Diphosphate + FAD (R00161, EC 2.7.7.2). Catalysed by riboflavin kinase / FMN adenylyltransferase: ribF.

## Further reactions
  Dimethylallyl phosphate + Reduced FMN => Prenylated FMNH2. Dimethylallyl phosphate + Reduced FMN <=> Prenylated FMNH2 + Orthophosphate (R11225, EC 2.5.1.129). Catalysed by flavin prenyltransferase: ANA_C20145.
  Dimethylallyl diphosphate => Dimethylallyl phosphate. Dimethylallyl diphosphate + H2O <=> Dimethylallyl phosphate + Orthophosphate (R12896, EC 3.6.1.-). Catalysed by ADP-ribose diphosphatase: ANA_C11089.

This pathway is Riboflavin metabolism - Anabaena sp. 90.
KEGG pathway anb00740
Class: Metabolism > Metabolism of cofactors and vitamins
